One subsystem of AGORA 1.03 Bacillus pumilus ATCC 7061, a genome-scale metabolic model of Bacillus pumilus ATCC 7061: 166 reactions and 120 genes.

1. Demand for ATP, Cytosolic
   ATP + H2O → ADP + H+ + phosphate  (cytosol)

2. DNA replication
   → DNA replication  (cytosol)
   Genes: (g.2139.peg.3268 or g.2139.peg.3596) and g.2139.peg.2048 and g.2139.peg.2222 and g.2139.peg.3559 and g.2139.peg.877 and g.2139.peg.1625 and (g.2139.peg.3523 or g.2139.peg.3376) and g.2139.peg.2645 and g.2139.peg.1639 and g.2139.peg.2574 and unknown gene and g.2139.peg.1521 and g.2139.peg.1641 and g.2139.peg.2264 and (g.2139.peg.446 or g.2139.peg.2855 or g.2139.peg.2893) and g.2139.peg.460 and g.2139.peg.1798 and g.2139.peg.1078 and g.2139.peg.1035 and g.2139.peg.1536 and g.2139.peg.750 and g.2139.peg.3846 and g.2139.peg.2721

3. Protein biosynthesis
   → Protein biosynthesis  (cytosol)
   Genes: g.2139.peg.3070 and g.2139.peg.2640 and g.2139.peg.601 and (g.2139.peg.2756 or g.2139.peg.1167) and g.2139.peg.1166 and g.2139.peg.2699 and g.2139.peg.3670 and g.2139.peg.2084 and g.2139.peg.2035 and g.2139.peg.3288 and g.2139.peg.2454 and g.2139.peg.3355 and g.2139.peg.2566 and g.2139.peg.760 and (g.2139.peg.2385 or g.2139.peg.3016) and g.2139.peg.2717 and g.2139.peg.2340 and g.2139.peg.2400 and g.2139.peg.2263 and g.2139.peg.2186 and g.2139.peg.1812 and g.2139.peg.2979 and g.2139.peg.2442 and g.2139.peg.3037 and g.2139.peg.2168 and g.2139.peg.2882 and g.2139.peg.2256 and g.2139.peg.2472 and (g.2139.peg.2615 or g.2139.peg.1255 or g.2139.peg.2393) and g.2139.peg.2311 and g.2139.peg.2731 and g.2139.peg.2496 and g.2139.peg.2907 and g.2139.peg.2950 and g.2139.peg.2170 and (g.2139.peg.1737 or g.2139.peg.3834) and g.2139.peg.2283 and g.2139.peg.1336 and g.2139.peg.2680 and g.2139.peg.2383 and g.2139.peg.2416 and g.2139.peg.3704 and g.2139.peg.2735 and g.2139.peg.2413 and g.2139.peg.2021 and g.2139.peg.2070 and (g.2139.peg.2034 or g.2139.peg.2208) and g.2139.peg.2895 and g.2139.peg.2249 and g.2139.peg.2077 and g.2139.peg.688 and g.2139.peg.2100 and g.2139.peg.2067 and g.2139.peg.3641 and g.2139.peg.2355 and unknown gene and g.2139.peg.2921 and g.2139.peg.2977 and g.2139.peg.2801 and g.2139.peg.2531 and g.2139.peg.2563 and g.2139.peg.2786 and g.2139.peg.3167 and g.2139.peg.2715 and g.2139.peg.2612 and g.2139.peg.2959 and g.2139.peg.2672 and g.2139.peg.2327 and g.2139.peg.2767 and g.2139.peg.2014 and g.2139.peg.3828 and g.2139.peg.1325 and g.2139.peg.1300 and g.2139.peg.2438 and g.2139.peg.1463 and (g.2139.peg.1083 or g.2139.peg.1375) and g.2139.peg.2517

4. RNA transcription
   → RNA transcription  (cytosol)
   Genes: g.2139.peg.2805 and g.2139.peg.2856 and g.2139.peg.2998 and unknown gene and g.2139.peg.1610 and unknown gene and g.2139.peg.2040 and g.2139.peg.1075 and g.2139.peg.2157 and g.2139.peg.1430 and g.2139.peg.1148 and g.2139.peg.2093 and g.2139.peg.1234

Boundary reactions, cytosol, leaves the system: 2-(Hydroxymethyl)phenol; 5-deoxyribose; 5-Methylthio-D-ribose; 5-Deoxyadenosine; L-homocysteine.

Boundary reactions, cytosol, both ways: 4,5-dihydroxy-2,3-pentanedione; Produced biomass; Peptidoglycan polymer (n-1 subunits).

Boundary reactions, extracellular space, both ways: 1,2-Diacyl-sn-glycerol (dioctadecanoyl, n-C18:0); meso-2,6-Diaminoheptanedioate; 3-methyl-2-oxopentanoate; 4-Aminobutanoate; 4-Aminobenzoate; 4-hydroxybenzoate; Citrate-Mg; acetate; acetaldehyde; N-acetyl-D-glucosamine; (R)-Acetoin; Adenosine; Adenosylcobalamin; D-alanine; L-alanine; L-alanyl-L-aspartate; L-alanyl-L-glutamine; L-alanyl-L-glutamate; L-alanylglycine; L-alanyl-L-histidine; L-alanyl-L-leucine; L-alanyl-L-threonine; L-arabinose; Arabinotriose; Arbutin; L-argininium(1+); Arsenobetaine; L-asparagine; arsenite; arsenate; L-aspartate(1-); Biotin; butyrate; calcium(2+); Cob(I)alamin; Cob(II)alamin; Cadmium; cellobiose; L-cysteinylglycine; Choline; Choline sulfate; Citrate; Chloride; carbon dioxide; Co2+; L-Carnitine; chromate; crotonobetaine; Cu2+; L-cysteine; Cytidine; 2-deoxyadenosine; Deoxycytidine; Deoxyguanosine; Deoxyinosine; 2-deoxy-D-ribose; Deoxyuridine; ethanol; Fe2+; Fe3+; D-Fructose; Fumarate; D-Galactose; D-Galactonate; galactitol; D-Glucosamine; gamma-butyrobetaine; glycolaldehyde; D-glucose; D-gluconate; L-glutamine; L-glutamate(1-); Glycine; Glycyl-L-asparagine; Glycyl-L-aspartate; glycine betaine; Glycerol; Glycerol 3-phosphate; Gly-Cys; Glycyl-L-glutamine; Glycyl-L-glutamate; Glycylleucine; Glycyl-L-methionine; Glycylphenylalanine; Glycylproline; Glycyl-L-tyrosine; Guanine; proton; Water; Hydrogen sulfide; Hg2+; L-histidine; Hypoxanthine; Isocitrate; L-isoleucine; myo-inositol; Inosine; potassium; (S)-lactate; L-leucine; L-lysinium(1+); (S)-malate(2-); Maltose; Maltohexaose; maltotriose; D-Mannose; D-Methionine; L-methionine; L-methionyl-L-alanine; L-methionine-R-sulfoxide; L-Methionine Sulfoxide; magnesium; Mn2+; D-Mannitol; Sodium; Nicotinate; Ammonium; O2; octadecanoate (n-C18:0); Ornithine; Lead; L-phenylalanine; Protoheme; hydrogenphosphate; propionate; Diphosphate; L-proline; Putrescine; Pyridoxamine; Pyridoxal; Pyridoxine; Raffinose; D-ribose; Riboflavin; Salicin; D-glucitol; D-serine; L-serine; sulfate; Spermidine; Succinate; Sucrose; Thiamin; L-threonine; Thymidine; Trehalose; L-tryptophan; L-tyrosine; uracil; Uridine.

Boundary reactions, extracellular space, both ways: L-valine; Xanthine; aldehydo-D-xylose; Zinc.

Genes: g.2139.peg.3268, g.2139.peg.3596, g.2139.peg.2048, g.2139.peg.2222, g.2139.peg.3559, g.2139.peg.877, g.2139.peg.1625, g.2139.peg.3523, g.2139.peg.3376, g.2139.peg.2645, g.2139.peg.1639, g.2139.peg.2574, g.2139.peg.1521, g.2139.peg.1641, g.2139.peg.2264, g.2139.peg.446, g.2139.peg.2855, g.2139.peg.2893, g.2139.peg.460, g.2139.peg.1798, g.2139.peg.1078, g.2139.peg.1035, g.2139.peg.1536, g.2139.peg.750, g.2139.peg.3846, g.2139.peg.2721, g.2139.peg.3070, g.2139.peg.2640, g.2139.peg.601, g.2139.peg.2756, g.2139.peg.1167, g.2139.peg.1166, g.2139.peg.2699, g.2139.peg.3670, g.2139.peg.2084, g.2139.peg.2035, g.2139.peg.3288, g.2139.peg.2454, g.2139.peg.3355, g.2139.peg.2566, g.2139.peg.760, g.2139.peg.2385, g.2139.peg.3016, g.2139.peg.2717, g.2139.peg.2340, g.2139.peg.2400, g.2139.peg.2263, g.2139.peg.2186, g.2139.peg.1812, g.2139.peg.2979, g.2139.peg.2442, g.2139.peg.3037, g.2139.peg.2168, g.2139.peg.2882, g.2139.peg.2256, g.2139.peg.2472, g.2139.peg.2615, g.2139.peg.1255, g.2139.peg.2393, g.2139.peg.2311, g.2139.peg.2731, g.2139.peg.2496, g.2139.peg.2907, g.2139.peg.2950, g.2139.peg.2170, g.2139.peg.1737, g.2139.peg.3834, g.2139.peg.2283, g.2139.peg.1336, g.2139.peg.2680, g.2139.peg.2383, g.2139.peg.2416, g.2139.peg.3704, g.2139.peg.2735, g.2139.peg.2413, g.2139.peg.2021, g.2139.peg.2070, g.2139.peg.2034, g.2139.peg.2208, g.2139.peg.2895, g.2139.peg.2249, g.2139.peg.2077, g.2139.peg.688, g.2139.peg.2100, g.2139.peg.2067, g.2139.peg.3641, g.2139.peg.2355, g.2139.peg.2921, g.2139.peg.2977, g.2139.peg.2801, g.2139.peg.2531, g.2139.peg.2563, g.2139.peg.2786, g.2139.peg.3167, g.2139.peg.2715, g.2139.peg.2612, g.2139.peg.2959, g.2139.peg.2672, g.2139.peg.2327, g.2139.peg.2767, g.2139.peg.2014, g.2139.peg.3828, g.2139.peg.1325, g.2139.peg.1300, g.2139.peg.2438, g.2139.peg.1463, g.2139.peg.1083, g.2139.peg.1375, g.2139.peg.2517, g.2139.peg.2805, g.2139.peg.2856, g.2139.peg.2998, g.2139.peg.1610, g.2139.peg.2040, g.2139.peg.1075, g.2139.peg.2157, g.2139.peg.1430, g.2139.peg.1148, g.2139.peg.2093, g.2139.peg.1234

Subsystem: Exchange/demand reaction